Folate biosynthesis in Bacteroides ovatus
Subsystem of 1912894.3 (emmamglass/ProbioticsAndWomensHealth), a genome-scale metabolic model of Bacteroides ovatus. It holds 17 reactions and 21 genes.
The model file names no subsystems; reactions are grouped by the subsystem or pathway that their identifiers have in BiGG, VMH, KEGG or MetaCyc, so a group may be only a fragment of its pathway.
The model names genes by KEGG entries, such as boa:Bovatus_00858. These are probably homologs, not this organism's own genes.

reaction | equation | compartment | EC | gene rule | PMID
Aminodeoxychorismate Synthase | Chorismate + L-Glutamine <=> ADC + L-Glutamate | cytosol | 2.6.1.85 | boa:Bovatus_00858 | -
Tetrahydromethanopterin:Alpha-L-Glutamate Ligase (Adp-Forming) | ATP + L-Glutamate + H4MPT => tetrahydrosarcinapterin + ADP + Phosphate + H+ | cytosol | 6.3.2.33 | mbu:Mbur_1276 | -
7,8-dihydrofolate synthetase | ATP + L-Glutamate + Dihydropteroate => ADP + Phosphate + H+ + Dihydrofolate | cytosol | 6.3.2.12, 6.3.2.17 | boa:Bovatus_01354 or erm:EYR00_09860 | -
Aminodeoxychorismate Lyase | ADC => Pyruvate + H+ + ABEE | cytosol | 4.1.3.38 | boa:Bovatus_00857 | -
(2-amino-4-hydroxy-7,8-dihydropteridin-6-yl)methyl-diphosphate:4-aminobenzoate 2-amino-4-hydroxydihydropteridine-6-methenyltransferase | ABEE + 2-Amino-4-hydroxy-6-hydroxymethyl-7-8-dihydropteridinediphosphate => Dihydropteroate + PPi | cytosol | 2.5.1.15 | boa:Bovatus_03771 | -
2-Amino-4-hydroxy-6-hydroxymethyl-7,8-dihydropteridine:4- | ABEE + 6-hydroxymethyl dihydropterin <=> H2O + Dihydropteroate | cytosol | 2.5.1.15 | boa:Bovatus_03771 | -
Molybdenum Cofactor Biosynthesis Protein 1 | H2O + GTP => 8-amino-2,12,12-trihydroxy-4,4a,5a,6,9,10,11,11a,12,12a-decahydro-[1,3,2]dioxaphosphinino[4',5':5,6]pyrano[3,2-g]pteridine 2-oxide + PPi + H+ | cytosol | 4.1.99.18 | dka:DKAM_0214 or ntm:BTDUT50_10995 or mtuh:I917_06110 or tle:Tlet_0886 or aamb:D1866_01290 | -
Gtp 8,9-Hydrolase | H2O + GTP => Formamidopyrimidine nucleoside triphosphate + H+ | cytosol | 3.5.4.16 | wsu:WS2117 or ped:ING2D1G_0962 or boa:Bovatus_04048 | -
Formamidopyrimidine Nucleoside Triphosphate Amidohydrolase | H2O + Formamidopyrimidine nucleoside triphosphate <=> 2,5-Diaminopyrimidine nucleoside triphosphate + Formate + H+ | cytosol | 3.5.4.16 | wsu:WS2117 or ped:ING2D1G_0962 or boa:Bovatus_04048 | -
2,5-Diaminopyrimidine Nucleoside Triphosphate Mutase | 2,5-Diaminopyrimidine nucleoside triphosphate <=> 2,5-Diamino-6-(5'-triphosphoryl-3',4'-trihydroxy-2'-oxopentyl)- amino-4-oxopyrimidine | cytosol | 3.5.4.16 | wsu:WS2117 or ped:ING2D1G_0962 or boa:Bovatus_04048 | -
2-Amino-4-Hydroxy-6-(Erythro-1,2,3-Trihydroxypropyl) Dihydropteridine Triphosphate Hydrolase | 2,5-Diamino-6-(5'-triphosphoryl-3',4'-trihydroxy-2'-oxopentyl)- amino-4-oxopyrimidine => H2O + 7,8-Dihydroneopterin 3'-triphosphate | cytosol | 3.5.4.16 | wsu:WS2117 or ped:ING2D1G_0962 or boa:Bovatus_04048 | -
2-Amino-4-Hydroxy-6-(Erythro-1,2,3-Trihydroxypropyl) Dihydropteridine Triphosphate Phosphohydrolase (Alkaline Optimum) | 7,8-Dihydroneopterin 3'-triphosphate + 3 H2O => 3 Phosphate + 2 H+ + Dihydroneopterin | cytosol | 3.1.3.1 | boa:Bovatus_03811 or llm:llmg_1854 | -
Dihydroneopterin Aldolase | Dihydroneopterin <=> Glycolaldehyde + 6-hydroxymethyl dihydropterin | cytosol | 4.1.2.25 | bcae:A4V03_13840 | -
2-amino-4-hydroxy-6-hydroxymethyldihydropteridine diphosphokinase | 6-hydroxymethyl dihydropterin + ATP <=> 2-Amino-4-hydroxy-6-hydroxymethyl-7-8-dihydropteridinediphosphate + AMP + 2 H+ | cytosol | 2.7.6.3 | bxy:BXY_23540 or boa:Bovatus_00877 | -
2-Amino-4-Hydroxy-6-(Erythro-1,2,3-Trihydroxypropyl) Dihydropteridine Triphosphate Lyase | 7,8-Dihydroneopterin 3'-triphosphate <=> 6-Pyruvoyltetrahydropterin + Triphosphate | cytosol | 4.2.3.12 | bxy:BXY_35630 | -
7,8-Dihydroneopterin 3'-Triphosphate Acetaldehyde-Lyase (6-Carboxy-5,6,7,8-Tetrahydropterin And Triphosphate-Forming) | H2O + 7,8-Dihydroneopterin 3'-triphosphate <=> 2-amino-4-oxo-3,4,5,6,7,8-hexahydropteridine-6-carboxylate + H+ + Acetaldehyde + Triphosphate | cytosol | 4.1.2.50 | bxy:BXY_35630 | -
7-carboxy-7-carbaguanine:ammonia ligase (ADP-forming) | 2-amino-4-oxo-4,7-dihydro-3H-pyrrolo[2,3-d]pyrimidine-5-carboxylate + ATP + NH3 => 7-Cyano-7-deazaguanine + H2O + ADP + Phosphate + H+ | cytosol | 6.3.4.20 | boa:Bovatus_01653 | -

Genes: boa:Bovatus_00858, bxy:BXY_23540, boa:Bovatus_00877, boa:Bovatus_03771, bcae:A4V03_13840, boa:Bovatus_03811, llm:llmg_1854, dka:DKAM_0214, ntm:BTDUT50_10995, mtuh:I917_06110, tle:Tlet_0886, aamb:D1866_01290, wsu:WS2117, ped:ING2D1G_0962, boa:Bovatus_04048, boa:Bovatus_01653, boa:Bovatus_00857, mbu:Mbur_1276, boa:Bovatus_01354, erm:EYR00_09860, bxy:BXY_35630